Biosynthesis of cofactors - Mumia qirimensis
KEGG pathway mqr01240
Organism: Mumia qirimensis (Prokaryotes > Bacteria > Actinomycetota > Mumia)
Derived from the reference map by orthology, which does not show that the pathway is active here.
Only part of this genome's gene assignments is listed here.
Class: Pathway map

Lipoic acid biosynthesis, plants and bacteria, octanoyl-ACP => dihydrolipoyl-E2/H (module M00881, complete in this genome)
1) Octanoyl-[acp] => [Lipoyl-carrier protein E2]-N6-octanoyl-L-lysine. Octanoyl-[acp] + Lipoyl-carrier protein E2 <=> [Lipoyl-carrier protein E2]-N6-octanoyl-L-lysine + Acyl-carrier protein (R12427, EC 2.3.1.181). Catalysed by lipoyl(octanoyl) transferase: lipB (AB3M34_08740).
2) [Lipoyl-carrier protein E2]-N6-octanoyl-L-lysine => Enzyme N6-(dihydrolipoyl)lysine. [Lipoyl-carrier protein E2]-N6-octanoyl-L-lysine + [Fe-S] cluster scaffold protein carrying a [4Fe-4S]2+ cluster + 2 S-Adenosyl-L-methionine + 2 Reduced [2Fe-2S] ferredoxin + 8 H+ <=> Enzyme N6-(dihydrolipoyl)lysine + [Fe-S] cluster scaffold protein + 2 Hydrogen sulfide + 4 Fe2+ + 2 L-Methionine + 2 5'-Deoxyadenosine + 2 Oxidized [2Fe-2S] ferredoxin (R12423, EC 2.8.1.8). Catalysed by lipoyl synthase: lipA (AB3M34_08725).
3) From the substrate of step 1: Octanoyl-[acp] => [Glycine cleavage system H]-N6-octanoyl-L-lysine. Octanoyl-[acp] + Glycine cleavage system H <=> [Glycine cleavage system H]-N6-octanoyl-L-lysine + Acyl-carrier protein (R12428, EC 2.3.1.181). Catalysed by lipoyl(octanoyl) transferase: lipB.
4) [Glycine cleavage system H]-N6-octanoyl-L-lysine => Dihydrolipoylprotein. [Glycine cleavage system H]-N6-octanoyl-L-lysine + [Fe-S] cluster scaffold protein carrying a [4Fe-4S]2+ cluster + 2 S-Adenosyl-L-methionine + 2 Reduced [2Fe-2S] ferredoxin + 8 H+ <=> Dihydrolipoylprotein + [Fe-S] cluster scaffold protein + 2 Hydrogen sulfide + 4 Fe2+ + 2 L-Methionine + 2 5'-Deoxyadenosine + 2 Oxidized [2Fe-2S] ferredoxin (R12424, EC 2.8.1.8). Catalysed by lipoyl synthase: lipA.

Pantothenate biosynthesis, valine/L-aspartate => pantothenate (module M00119, complete in this genome)
1) L-Valine <=> 3-Methyl-2-oxobutanoic acid. Reaction R01214.
2) 3-Methyl-2-oxobutanoic acid => 2-Dehydropantoate. 5,10-Methylenetetrahydrofolate + 3-Methyl-2-oxobutanoic acid + H2O <=> Tetrahydrofolate + 2-Dehydropantoate (R01226, EC 2.1.2.11). Catalysed by 3-methyl-2-oxobutanoate hydroxymethyltransferase: panB (AB3M34_08640).
3) 2-Dehydropantoate => (R)-Pantoate. Reaction R02472.
4) New starting compound: L-Aspartate => beta-Alanine. L-Aspartate <=> beta-Alanine + CO2 (R00489, EC 4.1.1.11). Catalysed by aspartate 1-decarboxylase: panD (AB3M34_19565).
5) (R)-Pantoate + beta-Alanine => Pantothenate. ATP + (R)-Pantoate + beta-Alanine <=> AMP + Diphosphate + Pantothenate (R02473, EC 6.3.2.1). Catalysed by pantoate--beta-alanine ligase: panC (AB3M34_19570).

Coenzyme A biosynthesis, pantothenate => CoA (module M00120, complete in this genome)
1) Pantothenate => D-4'-Phosphopantothenate. ATP + Pantothenate <=> ADP + D-4'-Phosphopantothenate (R03018, EC 2.7.1.33). Catalysed by type I pantothenate kinase: coaA (AB3M34_18390).
2) D-4'-Phosphopantothenate => (R)-4'-Phosphopantothenoyl-L-cysteine. Reaction R04230 or R04231.
3) (R)-4'-Phosphopantothenoyl-L-cysteine => Pantetheine 4'-phosphate. Reaction R03269.
4) Pantetheine 4'-phosphate => Dephospho-CoA. ATP + Pantetheine 4'-phosphate <=> Diphosphate + Dephospho-CoA (R03035, EC 2.7.7.3). Catalysed by pantetheine-phosphate adenylyltransferase: coaD (AB3M34_08430).
5) Dephospho-CoA => CoA. ATP + Dephospho-CoA <=> ADP + CoA (R00130, EC 2.7.1.24). Catalysed by dephospho-CoA kinase: coaE (AB3M34_09505).

Adenine ribonucleotide biosynthesis, IMP => ADP,ATP (module M00049, complete in this genome)
1) IMP => N6-(1,2-Dicarboxyethyl)-AMP. Reaction R01135.
2) N6-(1,2-Dicarboxyethyl)-AMP => AMP. N6-(1,2-Dicarboxyethyl)-AMP <=> Fumarate + AMP (R01083, EC 4.3.2.2). Catalysed by adenylosuccinate lyase: purB (AB3M34_02335).
3) AMP => ADP. Reaction R00127 or R00333.
4) ADP => ATP. ATP + NDP <=> ADP + Nucleoside triphosphate (R00331, EC 2.7.4.6). Catalysed by nucleoside-diphosphate kinase: ndk (AB3M34_07585).

Heme biosynthesis, plants and bacteria, glutamate => heme (module M00121, partly present)
1) L-Glutamate => L-Glutamyl-tRNA(Glu). tRNA(Glu) + L-Glutamate + ATP <=> L-Glutamyl-tRNA(Glu) + Diphosphate + AMP (R05578, EC 6.1.1.17). Catalysed by glutamyl-tRNA synthetase: gltX (AB3M34_08310), gluQRS (AB3M34_21300).
2) L-Glutamyl-tRNA(Glu) => (S)-4-Amino-5-oxopentanoate. Reaction R04109.
3) (S)-4-Amino-5-oxopentanoate => 5-Aminolevulinate. Reaction R02272.
4) 5-Aminolevulinate => Porphobilinogen. 2 5-Aminolevulinate <=> Porphobilinogen + 2 H2O (R00036, EC 4.2.1.24). Catalysed by porphobilinogen synthase: hemB (AB3M34_19355).
5) Porphobilinogen => Hydroxymethylbilane. 4 Porphobilinogen + H2O <=> Hydroxymethylbilane + 4 Ammonia (R00084, EC 2.5.1.61). Catalysed by hydroxymethylbilane synthase: hemC (AB3M34_19365).
6) Hydroxymethylbilane => Uroporphyrinogen III. Reaction R03165.
7) Uroporphyrinogen III => Coproporphyrinogen III. Uroporphyrinogen III <=> Coproporphyrinogen III + 4 CO2 (R03197, EC 4.1.1.37). Catalysed by uroporphyrinogen decarboxylase: hemE (AB3M34_09780).
8) Coproporphyrinogen III => Protoporphyrinogen IX. Reaction R03220 or R06895.
9) Protoporphyrinogen IX => Protoporphyrin. Protoporphyrinogen IX + 3 Oxygen <=> Protoporphyrin + 3 Hydrogen peroxide (R03222, EC 1.3.3.4). Catalysed by protoporphyrinogen/coproporphyrinogen III oxidase: hemG (AB3M34_09785).
10) Protoporphyrin => Heme. Reaction R00310.

Siroheme biosynthesis, glutamyl-tRNA => siroheme (module M00846, partly present)
1) L-Glutamyl-tRNA(Glu) => (S)-4-Amino-5-oxopentanoate. Reaction R04109.
2) (S)-4-Amino-5-oxopentanoate => 5-Aminolevulinate. Reaction R02272.
3) 5-Aminolevulinate => Porphobilinogen. Reaction R00036 (hemB), as in step 4 of module M00121.
4) Porphobilinogen => Hydroxymethylbilane. Reaction R00084 (hemC), as in step 5 of module M00121.
5) Hydroxymethylbilane => Uroporphyrinogen III. Reaction R03165.
6) Uroporphyrinogen III => Precorrin 2. 2 S-Adenosyl-L-methionine + Uroporphyrinogen III <=> 2 S-Adenosyl-L-homocysteine + Precorrin 2 (R03194, EC 2.1.1.107). Catalysed by uroporphyrin-III C-methyltransferase / precorrin-2 dehydrogenase / sirohydrochlorin ferrochelatase: cobA (AB3M34_20065).
7) Precorrin 2 => Sirohydrochlorin. Precorrin 2 + NAD+ <=> Sirohydrochlorin + NADH + H+ (R03947, EC 1.3.1.76). Catalysed by uroporphyrin-III C-methyltransferase / precorrin-2 dehydrogenase / sirohydrochlorin ferrochelatase: cobA.
8) Sirohydrochlorin => Siroheme. Siroheme + 2 H+ <=> Fe2+ + Sirohydrochlorin (R02864, EC 4.99.1.4). Catalysed by uroporphyrin-III C-methyltransferase / precorrin-2 dehydrogenase / sirohydrochlorin ferrochelatase: cobA.

Heme biosynthesis, bacteria, glutamyl-tRNA => coproporphyrin III => heme (module M00926, partly present)
1) L-Glutamyl-tRNA(Glu) => (S)-4-Amino-5-oxopentanoate. Reaction R04109.
2) (S)-4-Amino-5-oxopentanoate => 5-Aminolevulinate. Reaction R02272.
3) 5-Aminolevulinate => Porphobilinogen. Reaction R00036 (hemB), as in step 4 of module M00121.
4) Porphobilinogen => Hydroxymethylbilane. Reaction R00084 (hemC), as in step 5 of module M00121.
5) Hydroxymethylbilane => Uroporphyrinogen III. Reaction R03165.
6) Uroporphyrinogen III => Coproporphyrinogen III. Reaction R03197 (hemE), as in step 7 of module M00121.
7) Coproporphyrinogen III => Coproporphyrin III. Coproporphyrinogen III + 3 Oxygen <=> Coproporphyrin III + 3 Hydrogen peroxide (R04178, EC 1.3.3.15). Catalysed by protoporphyrinogen/coproporphyrinogen III oxidase: hemG.
8) Coproporphyrin III => Fe-coproporphyrin III. Reaction R11329.
9) Fe-coproporphyrin III => Heme. Fe-coproporphyrin III + 2 Hydrogen peroxide <=> Heme + 2 CO2 + 4 H2O (R11522, EC 1.3.98.5). Catalysed by hydrogen peroxide-dependent heme synthase: hemQ (AB3M34_09790).

NAD biosynthesis, aspartate => quinolinate => NAD (module M00115, partly present)
1) L-Aspartate => Iminoaspartate. L-Aspartate + Oxygen <=> Iminoaspartate + Hydrogen peroxide (R00481, EC 1.4.3.16). Catalysed by L-aspartate oxidase: nadB (AB3M34_17215).
2) Iminoaspartate => Quinolinate. Quinolinate + 2 H2O + Orthophosphate <=> Iminoaspartate + Glycerone phosphate (R04292, EC 2.5.1.72). Catalysed by quinolinate synthase: nadA (AB3M34_17220).
3) Quinolinate => Nicotinate D-ribonucleotide. Nicotinate D-ribonucleotide + Diphosphate + CO2 <=> Quinolinate + 5-Phospho-alpha-D-ribose 1-diphosphate (R03348, EC 2.4.2.19). Catalysed by nicotinate-nucleotide pyrophosphorylase (carboxylating): nadC (AB3M34_17210).
4) Nicotinate D-ribonucleotide => Deamino-NAD+. ATP + Nicotinate D-ribonucleotide <=> Diphosphate + Deamino-NAD+ (R03005, EC 2.7.7.18). Catalysed by nicotinate-nucleotide adenylyltransferase: nadD (AB3M34_07725).
5) Deamino-NAD+ => NAD+. Reaction R00189 or R00257.

Pyrimidine ribonucleotide biosynthesis, UMP => UDP/UTP,CDP/CTP (module M00052, partly present)
1) UMP <=> UDP. ATP + UMP <=> ADP + UDP (R00158, EC 2.7.4.22). Catalysed by uridylate kinase: pyrH (AB3M34_13960).
2) UDP <=> UTP. ATP + UDP <=> ADP + UTP (R00156, EC 2.7.4.6). Catalysed by nucleoside-diphosphate kinase: ndk.
3) UTP => CTP. Reaction R00571 or R00573.
4) CTP <=> CDP. ATP + CDP <=> ADP + CTP (R00570, EC 2.7.4.6). Catalysed by nucleoside-diphosphate kinase: ndk.

Further reactions
- Cobalt-precorrin 4 => Cobalt-precorrin 5A. Cobalt-precorrin 4 + S-Adenosyl-L-methionine <=> Cobalt-precorrin 5A + S-Adenosyl-L-homocysteine (R05810, EC 2.1.1.271). Catalysed by precorrin-4/cobalt-precorrin-4 C11-methyltransferase: cobM (AB3M34_19890).
- Cobalt-dihydro-precorrin 6 => Cobalt-precorrin 7. Cobalt-dihydro-precorrin 6 + S-Adenosyl-L-methionine <=> Cobalt-precorrin 7 + S-Adenosyl-L-homocysteine + CO2 (R07774, EC 2.1.1.196). Catalysed by precorrin-6B C5,15-methyltransferase / cobalt-precorrin-6B C5,C15-methyltransferase: cbiE (AB3M34_19895), cbiE (AB3M34_20060).
- Cobalt-precorrin 7 => Cobalt-precorrin 8. Cobalt-precorrin 7 + S-Adenosyl-L-methionine <=> Cobalt-precorrin 8 + S-Adenosyl-L-homocysteine (R07775, EC 2.1.1.289). Catalysed by precorrin-6B C5,15-methyltransferase / cobalt-precorrin-6B C5,C15-methyltransferase: cbiE.
- Isochorismate => 2-Succinyl-5-enolpyruvyl-6-hydroxy-3-cyclohexene-1-carboxylate. Isochorismate + 2-Oxoglutarate <=> 2-Succinyl-5-enolpyruvyl-6-hydroxy-3-cyclohexene-1-carboxylate + CO2 (R08165, EC 2.2.1.9). Catalysed by 2-succinyl-5-enolpyruvyl-6-hydroxy-3-cyclohexene-1-carboxylate synthase: menD (AB3M34_19200).
- 2-Succinylbenzoyl-CoA => 1,4-Dihydroxy-2-naphthoyl-CoA. 2-Succinylbenzoyl-CoA <=> 1,4-Dihydroxy-2-naphthoyl-CoA + H2O (R07263, EC 4.1.3.36). Catalysed by naphthoate synthase: menB (AB3M34_02840).
- 1,4-Dihydroxy-2-naphthoyl-CoA => 1,4-Dihydroxy-2-naphthoate. 1,4-Dihydroxy-2-naphthoyl-CoA + H2O <=> 1,4-Dihydroxy-2-naphthoate + CoA (R07262, EC 3.1.2.28). Catalysed by 1,4-dihydroxy-2-naphthoyl-CoA hydrolase: AB3M34_21205.
- Precorrin 4 => Precorrin 5. S-Adenosyl-L-methionine + Precorrin 4 <=> S-Adenosyl-L-homocysteine + Precorrin 5 (R05181, EC 2.1.1.133). Catalysed by precorrin-4/cobalt-precorrin-4 C11-methyltransferase: cobM.
- Precorrin 5 => Precorrin 6X. Precorrin 6X + Acetate + S-Adenosyl-L-homocysteine <=> Precorrin 5 + S-Adenosyl-L-methionine + H2O (R05219, EC 2.1.1.152). Catalysed by precorrin-6A synthase: cobF (AB3M34_19840).
- Precorrin 6Y => Precorrin 8X. 2 S-Adenosyl-L-methionine + Precorrin 6Y <=> 2 S-Adenosyl-L-homocysteine + Precorrin 8X + CO2 (R05149, EC 2.1.1.132). Catalysed by precorrin-6B C5,15-methyltransferase / cobalt-precorrin-6B C5,C15-methyltransferase: cbiE.
- Hydrogenobyrinate a,c diamide => Cob(II)yrinate a,c diamide. Hydrogenobyrinate a,c diamide + Cobalt ion + ATP + H2O <=> Cob(II)yrinate a,c diamide + Orthophosphate + ADP + H+ (R05227, EC 6.6.1.2). Catalysed by cobaltochelatase CobN: cobN (AB3M34_19845).
- 3-Ketoglutaryl-[acp] methyl ester => 3-Hydroxyglutaryl-[acp] methyl ester. 3-Ketoglutaryl-[acp] methyl ester + NADPH + H+ <=> 3-Hydroxyglutaryl-[acp] methyl ester + NADP+ (R10116, EC 1.1.1.100). Catalysed by 3-oxoacyl-[acyl-carrier protein] reductase: AB3M34_02525, AB3M34_10310.
- 3-Ketopimeloyl-[acp] methyl ester => 3-Hydroxypimeloyl-[acp] methyl ester. 3-Ketopimeloyl-[acp] methyl ester + NADPH + H+ <=> 3-Hydroxypimeloyl-[acp] methyl ester + NADP+ (R10120, EC 1.1.1.100). Catalysed by 3-oxoacyl-[acyl-carrier protein] reductase: AB3M34_02525, AB3M34_10310.
- 2,5-Diamino-6-(5-phospho-D-ribosylamino)pyrimidin-4(3H)-one => 5-Amino-6-(5'-phosphoribosylamino)uracil. 2,5-Diamino-6-(5-phospho-D-ribosylamino)pyrimidin-4(3H)-one + H2O <=> 5-Amino-6-(5'-phosphoribosylamino)uracil + Ammonia (R03459, EC 3.5.4.26). Catalysed by diaminohydroxyphosphoribosylaminopyrimidine deaminase / 5-amino-6-(5-phosphoribosylamino)uracil reductase: ribD (AB3M34_10320).
- 5-Amino-6-(5'-phosphoribosylamino)uracil => 5-Amino-6-(5'-phospho-D-ribitylamino)uracil. 5-Amino-6-(5'-phospho-D-ribitylamino)uracil + NADP+ <=> 5-Amino-6-(5'-phosphoribosylamino)uracil + NADPH + H+ (R03458, EC 1.1.1.193). Catalysed by diaminohydroxyphosphoribosylaminopyrimidine deaminase / 5-amino-6-(5-phosphoribosylamino)uracil reductase: ribD.
- 5-Amino-6-(1-D-ribitylamino)uracil + L-3,4-Dihydroxybutan-2-one 4-phosphate => 6,7-Dimethyl-8-(D-ribityl)lumazine. 5-Amino-6-(1-D-ribitylamino)uracil + L-3,4-Dihydroxybutan-2-one 4-phosphate <=> 6,7-Dimethyl-8-(D-ribityl)lumazine + 2 H2O + Orthophosphate (R04457, EC 2.5.1.78). Catalysed by 6,7-dimethyl-8-ribityllumazine synthase: ribH (AB3M34_10340).
- 4-Amino-2-methyl-5-(phosphooxymethyl)pyrimidine => 4-Amino-5-hydroxymethyl-2-methylpyrimidine diphosphate. ATP + 4-Amino-2-methyl-5-(phosphooxymethyl)pyrimidine <=> ADP + 4-Amino-5-hydroxymethyl-2-methylpyrimidine diphosphate (R04509, EC 2.7.4.7). Catalysed by hydroxymethylpyrimidine/phosphomethylpyrimidine kinase: thiD (AB3M34_14690).
- 4-Amino-5-hydroxymethyl-2-methylpyrimidine diphosphate + 2-(2-Carboxy-4-methylthiazol-5-yl)ethyl phosphate => Thiamin monophosphate. 4-Amino-5-hydroxymethyl-2-methylpyrimidine diphosphate + 2-(2-Carboxy-4-methylthiazol-5-yl)ethyl phosphate <=> Thiamin monophosphate + Diphosphate + CO2 (R10712, EC 2.5.1.3). Catalysed by thiamine-phosphate pyrophosphorylase: thiE (AB3M34_14695).
- Cob(II)yrinate a,c diamide => Adenosyl cobyrinate a,c diamide. 2 ATP + 2 Cob(II)yrinate a,c diamide + [Reduced NADPH---hemoprotein reductase] <=> 2 Triphosphate + 2 Adenosyl cobyrinate a,c diamide + [Oxidized NADPH---hemoprotein reductase] (R12184, EC 2.5.1.17). Catalysed by cob(I)alamin adenosyltransferase: cobO (AB3M34_19910).
- Dimethylbenzimidazole => N1-(5-Phospho-alpha-D-ribosyl)-5,6-dimethylbenzimidazole. Nicotinate D-ribonucleotide + Dimethylbenzimidazole <=> Nicotinate + N1-(5-Phospho-alpha-D-ribosyl)-5,6-dimethylbenzimidazole + H+ (R04148, EC 2.4.2.21). Catalysed by nicotinate-nucleotide--dimethylbenzimidazole phosphoribosyltransferase: cobT (AB3M34_20070).
- L-Tryptophan => L-Formylkynurenine. L-Tryptophan + Oxygen <=> L-Formylkynurenine (R00678, EC 1.13.11.11). Catalysed by tryptophan 2,3-dioxygenase: kynA (AB3M34_10825).
- 3-Hydroxy-L-kynurenine => 3-Hydroxyanthranilate. 3-Hydroxy-L-kynurenine + H2O <=> 3-Hydroxyanthranilate + L-Alanine (R02668, EC 3.7.1.3). Catalysed by kynureninase: kynU (AB3M34_13640).
- Glycine => Iminoglycine. Glycine + Oxygen <=> Iminoglycine + Hydrogen peroxide (R07463, EC 1.4.3.19). Catalysed by glycine oxidase: thiO (AB3M34_04615).
- 7,8-Dihydroneopterin => 6-(Hydroxymethyl)-7,8-dihydropterin. 7,8-Dihydroneopterin <=> Glycolaldehyde + 6-(Hydroxymethyl)-7,8-dihydropterin (R03504, EC 4.1.2.25). Catalysed by 7,8-dihydroneopterin aldolase/epimerase/oxygenase: folB (AB3M34_19720).
- 6-(Hydroxymethyl)-7,8-dihydropterin => Dihydropteroate. 6-(Hydroxymethyl)-7,8-dihydropterin + 4-Aminobenzoate <=> Dihydropteroate + H2O (R03066, EC 2.5.1.15). Catalysed by dihydropteroate synthase: folP (AB3M34_19730).
- 6-Hydroxymethyl-7,8-dihydropterin diphosphate => Dihydropteroate. 6-Hydroxymethyl-7,8-dihydropterin diphosphate + 4-Aminobenzoate <=> Diphosphate + Dihydropteroate (R03067, EC 2.5.1.15). Catalysed by dihydropteroate synthase: folP.
- 2-Oxo-3-hydroxy-4-phosphobutanoate <=> O-Phospho-4-hydroxy-L-threonine. O-Phospho-4-hydroxy-L-threonine + 2-Oxoglutarate <=> 2-Oxo-3-hydroxy-4-phosphobutanoate + L-Glutamate (R05085, EC 2.6.1.52). Catalysed by phosphoserine aminotransferase: serC (AB3M34_04870).
- Pyridoxine phosphate => Pyridoxal phosphate. Pyridoxine phosphate + Oxygen <=> Hydrogen peroxide + Pyridoxal phosphate (R00278, EC 1.4.3.5). Catalysed by pyridoxamine 5'-phosphate oxidase: pdxH (AB3M34_04940).
- L-Glutamine => Carbamoyl phosphate. 2 ATP + L-Glutamine + HCO3- + H2O <=> 2 ADP + Orthophosphate + L-Glutamate + Carbamoyl phosphate (R00575, EC 6.3.5.5). Catalysed by carbamoyl-phosphate synthase large subunit: carB (AB3M34_10240); carbamoyl-phosphate synthase small subunit: carA (AB3M34_10235).
- N-Carbamoyl-L-aspartate => (S)-Dihydroorotate. (S)-Dihydroorotate + H2O <=> N-Carbamoyl-L-aspartate (R01993, EC 3.5.2.3). Catalysed by dihydroorotase: AB3M34_10230.
- (S)-Dihydroorotate => Orotate. (S)-Dihydroorotate + NAD+ <=> Orotate + H+ + NADH (R01869, EC 1.3.1.14). Catalysed by dihydroorotate dehydrogenase electron transfer subunit: AB3M34_10245.
- Orotate + 5-Phospho-alpha-D-ribose 1-diphosphate => Orotidine 5'-phosphate. Orotidine 5'-phosphate + Diphosphate <=> Orotate + 5-Phospho-alpha-D-ribose 1-diphosphate (R01870, EC 2.4.2.10). Catalysed by orotate phosphoribosyltransferase: pyrE (AB3M34_02260).
- Orotidine 5'-phosphate => UMP. Orotidine 5'-phosphate <=> UMP + CO2 (R00965, EC 4.1.1.23). Catalysed by orotidine-5'-phosphate decarboxylase: pyrF (AB3M34_10255).
- (2S)-2-Phospholactate => (2S)-Lactyl-2-diphospho-5'-guanosine. (2S)-2-Phospholactate + GTP <=> (2S)-Lactyl-2-diphospho-5'-guanosine + Diphosphate (R09397, EC 2.7.7.68). Catalysed by 2-phospho-L-lactate/phosphoenolpyruvate guanylyltransferase: cofC (AB3M34_08360).
- 6-Amino-6-deoxyfutalosine => Futalosine. 6-Amino-6-deoxyfutalosine + H2O <=> Futalosine + Ammonia (R10695, EC 3.5.4.40). Catalysed by aminodeoxyfutalosine deaminase: add (AB3M34_11340).
- GTP => (8S)-3',8-Cyclo-7,8-dihydroguanosine 5'-triphosphate. GTP + S-Adenosyl-L-methionine + Reduced acceptor <=> (8S)-3',8-Cyclo-7,8-dihydroguanosine 5'-triphosphate + 5'-Deoxyadenosine + L-Methionine + Acceptor (R09394, EC 4.1.99.22). Catalysed by GTP 3',8-cyclase: moaA (AB3M34_11845).
- (8S)-3',8-Cyclo-7,8-dihydroguanosine 5'-triphosphate => Precursor Z. (8S)-3',8-Cyclo-7,8-dihydroguanosine 5'-triphosphate + H2O <=> Precursor Z + Diphosphate (R11372, EC 4.6.1.17). Catalysed by cyclic pyranopterin monophosphate synthase: moaC (AB3M34_05100).
- 3-Aminopropanal => beta-Alanine. 3-Aminopropanal + NAD+ + H2O <=> beta-Alanine + NADH + H+ (R00904, EC 1.2.1.3). Catalysed by aldehyde dehydrogenase (NAD+): AB3M34_17885.
- Tetrahydrofolate => 5,10-Methylenetetrahydrofolate. 5,10-Methylenetetrahydrofolate + Glycine + H2O <=> Tetrahydrofolate + L-Serine (R00945, EC 2.1.2.1). Catalysed by glycine hydroxymethyltransferase: glyA (AB3M34_00085).
- D-Ribose 5-phosphate + D-Glyceraldehyde 3-phosphate + L-Glutamine => Pyridoxal phosphate. D-Ribose 5-phosphate + D-Glyceraldehyde 3-phosphate + L-Glutamine <=> Pyridoxal phosphate + L-Glutamate + 3 H2O + Orthophosphate (R10089, EC 4.3.3.6). Catalysed by pyridoxal 5'-phosphate synthase pdxS subunit: pdxS (AB3M34_10020); pyridoxal 5'-phosphate synthase pdxT subunit: pdxT (AB3M34_10030).
- 7,8-Dihydroneopterin 3'-triphosphate => 7,8-Dihydroneopterin. 7,8-Dihydroneopterin 3'-triphosphate + 3 H2O <=> 7,8-Dihydroneopterin + 3 Orthophosphate (R04620, EC 3.1.3.1). Catalysed by alkaline phosphatase D: AB3M34_19240.
- GTP => 7,8-Dihydroneopterin 3'-triphosphate. GTP + H2O <=> 7,8-Dihydroneopterin 3'-triphosphate + Formate (R00424, EC 3.5.4.16). Catalysed by GTP cyclohydrolase IA: folE (AB3M34_19735).
- 4-Methyl-5-(2-phosphooxyethyl)thiazole + 4-Amino-5-hydroxymethyl-2-methylpyrimidine diphosphate => Thiamin monophosphate. 4-Amino-5-hydroxymethyl-2-methylpyrimidine diphosphate + 4-Methyl-5-(2-phosphooxyethyl)thiazole <=> Diphosphate + Thiamin monophosphate (R03223, EC 2.5.1.3). Catalysed by thiamine-phosphate pyrophosphorylase: thiE.
- 4-Amino-5-hydroxymethyl-2-methylpyrimidine => 4-Amino-2-methyl-5-(phosphooxymethyl)pyrimidine. ATP + 4-Amino-5-hydroxymethyl-2-methylpyrimidine <=> ADP + 4-Amino-2-methyl-5-(phosphooxymethyl)pyrimidine (R03471, EC 2.7.1.49). Catalysed by hydroxymethylpyrimidine/phosphomethylpyrimidine kinase: thiD.
- 5-(2-Hydroxyethyl)-4-methylthiazole => 4-Methyl-5-(2-phosphooxyethyl)thiazole. ATP + 5-(2-Hydroxyethyl)-4-methylthiazole <=> ADP + 4-Methyl-5-(2-phosphooxyethyl)thiazole (R04448, EC 2.7.1.50). Catalysed by hydroxyethylthiazole kinase: thiM (AB3M34_14700).
- Enzyme N6-(dihydrolipoyl)lysine <=> Enzyme N6-(lipoyl)lysine. Enzyme N6-(dihydrolipoyl)lysine + NAD+ <=> Enzyme N6-(lipoyl)lysine + NADH + H+ (R07618, EC 1.8.1.4). Catalysed by dihydrolipoyl dehydrogenase: lpdA (AB3M34_08760), lpdA (AB3M34_20125).
- Pyridoxal <=> Pyridoxal phosphate. ATP + Pyridoxal <=> ADP + Pyridoxal phosphate (R00174, EC 2.7.1.35). Catalysed by pyridoxine kinase: pdxY (AB3M34_09040).
- L-Methionine => S-Adenosyl-L-methionine. Orthophosphate + Diphosphate + S-Adenosyl-L-methionine <=> ATP + L-Methionine + H2O (R00177, EC 2.5.1.6). Catalysed by S-adenosylmethionine synthetase: metK (AB3M34_10285).
- Cob(I)alamin => Cobamide coenzyme. ATP + Cob(I)alamin <=> Triphosphate + Cobamide coenzyme (R01492, EC 2.5.1.17). Catalysed by cob(I)alamin adenosyltransferase: cobO.
- Pyridoxine <=> Pyridoxine phosphate. ATP + Pyridoxine <=> ADP + Pyridoxine phosphate (R01909, EC 2.7.1.35). Catalysed by pyridoxine kinase: pdxY.
- 3-(4-Hydroxyphenyl)pyruvate => Homogentisate. 3-(4-Hydroxyphenyl)pyruvate + Oxygen <=> Homogentisate + CO2 (R02521, EC 1.13.11.27). Catalysed by 4-hydroxyphenylpyruvate dioxygenase: hppD (AB3M34_15150).

Other genes on the map
- folK (AB3M34_19715): 2-amino-4-hydroxy-6-hydroxymethyldihydropteridine diphosphokinase [K00950; EC 2.7.6.3]

Modules complete in this genome
- Adenine ribonucleotide biosynthesis, IMP => ADP,ATP (M00049)
- Pantothenate biosynthesis, valine/L-aspartate => pantothenate (M00119)
- Coenzyme A biosynthesis, pantothenate => CoA (M00120)
- Cobalamin biosynthesis, cobyrinate a,c-diamide => cobalamin (M00122)
- Lipoic acid biosynthesis, plants and bacteria, octanoyl-ACP => dihydrolipoyl-E2/H (M00881)
- Pyridoxal phosphate biosynthesis, R5P + glyceraldehyde-3P + glutamine => pyridoxal-P (M00916)
